Pathway: Metabolic pathways - Kribbella flavida (part 4 of 9)
KEGG pathway kfl01100
Organism: Kribbella flavida (Prokaryotes > Bacteria > Actinomycetota > Kribbella)
Projected from a reference pathway through KEGG orthologs, so not all of it need apply to this organism.

Leucine degradation, leucine => acetoacetate + acetyl-CoA (module M00036, partly present)
Step 5: From the product of step 3: 3-Methylbutanoyl-CoA <=> 3-Methylcrotonyl-CoA. 3-Methylbutanoyl-CoA + FAD <=> 3-Methylcrotonyl-CoA + FADH2 (R04095, EC 1.3.8.7). Catalysed by acyl-CoA dehydrogenase: Kfla_0115, Kfla_0401, Kfla_4557, Kfla_7046.
Step 6: 3-Methylcrotonyl-CoA <=> 3-Methylglutaconyl-CoA. Reaction R04138. No gene is listed for this step.
Step 7: 3-Methylglutaconyl-CoA <=> (S)-3-Hydroxy-3-methylglutaryl-CoA. Reaction R02085. No gene is listed for this step.
Step 8: (S)-3-Hydroxy-3-methylglutaryl-CoA <=> Acetoacetate. (S)-3-Hydroxy-3-methylglutaryl-CoA <=> Acetyl-CoA + Acetoacetate (R01360, EC 4.1.3.4). Catalysed by hydroxymethylglutaryl-CoA lyase: Kfla_0141.

Menaquinone biosynthesis, chorismate (+ polyprenyl-PP) => menaquinol (module M00116, partly present)
Step 1: Chorismate <=> Isochorismate (R01717, EC 5.4.4.2). Catalysed by menaquinone-specific isochorismate synthase: Kfla_6301.
Step 2: Isochorismate <=> 2-Succinyl-5-enolpyruvyl-6-hydroxy-3-cyclohexene-1-carboxylate. Isochorismate + 2-Oxoglutarate <=> 2-Succinyl-5-enolpyruvyl-6-hydroxy-3-cyclohexene-1-carboxylate + CO2 (R08165, EC 2.2.1.9). Catalysed by 2-succinyl-5-enolpyruvyl-6-hydroxy-3-cyclohexene-1-carboxylate synthase: Kfla_6310.
Step 3: 2-Succinyl-5-enolpyruvyl-6-hydroxy-3-cyclohexene-1-carboxylate <=> (1R,6R)-6-Hydroxy-2-succinylcyclohexa-2,4-diene-1-carboxylate. Reaction R08166. No gene is listed for this step.
Step 4: (1R,6R)-6-Hydroxy-2-succinylcyclohexa-2,4-diene-1-carboxylate <=> 2-Succinylbenzoate. 2-Succinylbenzoate + H2O <=> (1R,6R)-6-Hydroxy-2-succinylcyclohexa-2,4-diene-1-carboxylate (R04031, EC 4.2.1.113). Catalysed by o-succinylbenzoate synthase: Kfla_4919, Kfla_6311.
Step 5: 2-Succinylbenzoate <=> 2-Succinylbenzoyl-CoA. ATP + 2-Succinylbenzoate + CoA <=> AMP + Diphosphate + 2-Succinylbenzoyl-CoA (R04030, EC 6.2.1.26). Catalysed by o-succinylbenzoate---CoA ligase: Kfla_6312.
Step 6: 2-Succinylbenzoyl-CoA <=> 1,4-Dihydroxy-2-naphthoyl-CoA. 2-Succinylbenzoyl-CoA <=> 1,4-Dihydroxy-2-naphthoyl-CoA + H2O (R07263, EC 4.1.3.36). Catalysed by naphthoate synthase: Kfla_0324.
Step 7: 1,4-Dihydroxy-2-naphthoyl-CoA <=> 1,4-Dihydroxy-2-naphthoate. Reaction R07262. No gene is listed for this step.
Step 8: 1,4-Dihydroxy-2-naphthoate + all-trans-Polyprenyl diphosphate <=> Demethylmenaquinol. all-trans-Polyprenyl diphosphate + 1,4-Dihydroxy-2-naphthoate <=> Demethylmenaquinol + Diphosphate + CO2 (R10757, EC 2.5.1.74). Catalysed by 1,4-dihydroxy-2-naphthoate polyprenyltransferase: Kfla_6313.
Step 9: Demethylmenaquinol <=> Menaquinol. Demethylmenaquinol + S-Adenosyl-L-methionine <=> Menaquinol + S-Adenosyl-L-homocysteine (R09736, EC 2.1.1.163). Catalysed by demethylmenaquinone methyltransferase / 2-methoxy-6-polyprenyl-1,4-benzoquinol methylase: Kfla_6300.

Phenylacetate degradation, phenylaxetate => acetyl-CoA/succinyl-CoA (module M00878, partly present)
Step 1: Phenylacetic acid <=> Phenylacetyl-CoA. ATP + Phenylacetic acid + CoA <=> AMP + Diphosphate + Phenylacetyl-CoA (R02539, EC 6.2.1.30). Catalysed by phenylacetate-CoA ligase: Kfla_6851.
Step 2: Phenylacetyl-CoA <=> 2-(1,2-Epoxy-1,2-dihydrophenyl)acetyl-CoA. Phenylacetyl-CoA + Oxygen + NADPH + H+ <=> 2-(1,2-Epoxy-1,2-dihydrophenyl)acetyl-CoA + H2O + NADP+ (R09838, EC 1.14.13.149). Catalysed by ring-1,2-phenylacetyl-CoA epoxidase subunit PaaA: Kfla_2970; ring-1,2-phenylacetyl-CoA epoxidase subunit PaaB: Kfla_2971; ring-1,2-phenylacetyl-CoA epoxidase subunit PaaC: Kfla_2972; ring-1,2-phenylacetyl-CoA epoxidase subunit PaaD: Kfla_2973; ring-1,2-phenylacetyl-CoA epoxidase subunit PaaE: Kfla_2974.
Step 3: 2-(1,2-Epoxy-1,2-dihydrophenyl)acetyl-CoA <=> 2-Oxepin-2(3H)-ylideneacetyl-CoA (R09837, EC 5.3.3.18). Catalysed by 2-(1,2-epoxy-1,2-dihydrophenyl)acetyl-CoA isomerase: Kfla_5504.
Step 4: 2-Oxepin-2(3H)-ylideneacetyl-CoA <=> 3-Oxo-5,6-dehydrosuberyl-CoA semialdehyde. Reaction R09836. No gene is listed for this step.
Step 5: 3-Oxo-5,6-dehydrosuberyl-CoA semialdehyde <=> 3-Oxo-5,6-dehydrosuberyl-CoA. Reaction R09820. No gene is listed for this step.
Step 6: 3-Oxo-5,6-dehydrosuberyl-CoA <=> 5-Carboxy-2-pentenoyl-CoA. 3-Oxo-5,6-dehydrosuberyl-CoA + CoA <=> 5-Carboxy-2-pentenoyl-CoA + Acetyl-CoA (R09839, EC 2.3.1.223). Catalysed by 2-(1,2-epoxy-1,2-dihydrophenyl)acetyl-CoA isomerase: Kfla_5504.
Step 7: 5-Carboxy-2-pentenoyl-CoA <=> (3S)-3-Hydroxyadipyl-CoA. 5-Carboxy-2-pentenoyl-CoA + H2O <=> (3S)-3-Hydroxyadipyl-CoA (R06942, EC 4.2.1.17). Catalysed by enoyl-CoA hydratase: Kfla_4929; 3-hydroxyacyl-CoA dehydrogenase / enoyl-CoA hydratase / 3-hydroxybutyryl-CoA epimerase: Kfla_3678.
Step 8: (3S)-3-Hydroxyadipyl-CoA <=> 3-Oxoadipyl-CoA. (3S)-3-Hydroxyadipyl-CoA + NAD+ <=> 3-Oxoadipyl-CoA + NADH + H+ (R06941, EC 1.1.1.157, 1.1.1.35). Catalysed by 3-hydroxybutyryl-CoA dehydrogenase: Kfla_5009; 3-hydroxyacyl-CoA dehydrogenase / enoyl-CoA hydratase / 3-hydroxybutyryl-CoA epimerase: Kfla_3678.
Step 9: 3-Oxoadipyl-CoA <=> Succinyl-CoA. Succinyl-CoA + Acetyl-CoA <=> CoA + 3-Oxoadipyl-CoA (R00829, EC 2.3.1.16). Catalysed by acetyl-CoA acyltransferase: Kfla_3735.

Shikimate pathway, phosphoenolpyruvate + erythrose-4P => chorismate (module M00022, partly present)
Step 1: Phosphoenolpyruvate + D-Erythrose 4-phosphate <=> 2-Dehydro-3-deoxy-D-arabino-heptonate 7-phosphate. Phosphoenolpyruvate + D-Erythrose 4-phosphate + H2O <=> 2-Dehydro-3-deoxy-D-arabino-heptonate 7-phosphate + Orthophosphate (R01826, EC 2.5.1.54). Catalysed by 3-deoxy-7-phosphoheptulonate synthase: Kfla_2641, Kfla_2831.
Step 2: 2-Dehydro-3-deoxy-D-arabino-heptonate 7-phosphate <=> 3-Dehydroquinate. 2-Dehydro-3-deoxy-D-arabino-heptonate 7-phosphate <=> 3-Dehydroquinate + Orthophosphate (R03083, EC 4.2.3.4). Catalysed by 3-dehydroquinate synthase: Kfla_4362.
Step 3: 3-Dehydroquinate <=> 3-Dehydroshikimate. 3-Dehydroquinate <=> 3-Dehydroshikimate + H2O (R03084, EC 4.2.1.10). Catalysed by 3-dehydroquinate dehydratase II: Kfla_4357.
Step 4: 3-Dehydroshikimate <=> Shikimate. Reaction R02413. No gene is listed for this step.
Step 5: Shikimate <=> Shikimate 3-phosphate. ATP + Shikimate <=> ADP + Shikimate 3-phosphate (R02412, EC 2.7.1.71). Catalysed by shikimate kinase: Kfla_4363.
Step 6: Shikimate 3-phosphate <=> 5-O-(1-Carboxyvinyl)-3-phosphoshikimate. Phosphoenolpyruvate + Shikimate 3-phosphate <=> Orthophosphate + 5-O-(1-Carboxyvinyl)-3-phosphoshikimate (R03460, EC 2.5.1.19). Catalysed by 3-phosphoshikimate 1-carboxyvinyltransferase: Kfla_5225.
Step 7: 5-O-(1-Carboxyvinyl)-3-phosphoshikimate <=> Chorismate. 5-O-(1-Carboxyvinyl)-3-phosphoshikimate <=> Chorismate + Orthophosphate (R01714, EC 4.2.3.5). Catalysed by chorismate synthase: Kfla_4364.

Tryptophan biosynthesis, chorismate => tryptophan (module M00023, partly present)
Step 1: Chorismate <=> Anthranilate. Chorismate + Ammonia <=> Anthranilate + Pyruvate + H2O (R00985, EC 4.1.3.27). Catalysed by anthranilate synthase component I: Kfla_3062. Alternatively: Chorismate + L-Glutamine <=> Anthranilate + Pyruvate + L-Glutamate (R00986, EC 4.1.3.27). Catalysed by anthranilate synthase component I: Kfla_3062.
Step 2: Anthranilate <=> N-(5-Phospho-D-ribosyl)anthranilate. N-(5-Phospho-D-ribosyl)anthranilate + Diphosphate <=> Anthranilate + 5-Phospho-alpha-D-ribose 1-diphosphate (R01073, EC 2.4.2.18). Catalysed by anthranilate phosphoribosyltransferase: Kfla_2792.
Step 3: N-(5-Phospho-D-ribosyl)anthranilate <=> 1-(2-Carboxyphenylamino)-1-deoxy-D-ribulose 5-phosphate (R03509, EC 5.3.1.24). Catalysed by phosphoribosyl isomerase A: Kfla_3037.
Step 4: 1-(2-Carboxyphenylamino)-1-deoxy-D-ribulose 5-phosphate <=> Indoleglycerol phosphate. 1-(2-Carboxyphenylamino)-1-deoxy-D-ribulose 5-phosphate <=> Indoleglycerol phosphate + CO2 + H2O (R03508, EC 4.1.1.48). Catalysed by indole-3-glycerol phosphate synthase: Kfla_3065.
Step 5: Indoleglycerol phosphate <=> L-Tryptophan. L-Serine + Indoleglycerol phosphate <=> L-Tryptophan + D-Glyceraldehyde 3-phosphate + H2O (R02722, EC 4.2.1.20). Catalysed by tryptophan synthase alpha chain: Kfla_3067; tryptophan synthase beta chain: Kfla_3066; tryptophan synthase beta chain: Kfla_6176.

De novo pyrimidine biosynthesis, glutamine (+ PRPP) => UMP (module M00051, partly present)
Step 1: L-Glutamine <=> Carbamoyl phosphate. Reaction R00575 (Kfla_4341, Kfla_4342), as in step 2 of module M00978.
Step 2: Carbamoyl phosphate <=> N-Carbamoyl-L-aspartate. Carbamoyl phosphate + L-Aspartate <=> Orthophosphate + N-Carbamoyl-L-aspartate (R01397, EC 2.1.3.2). Catalysed by aspartate carbamoyltransferase catalytic subunit: Kfla_4345.
Step 3: N-Carbamoyl-L-aspartate <=> (S)-Dihydroorotate. (S)-Dihydroorotate + H2O <=> N-Carbamoyl-L-aspartate (R01993, EC 3.5.2.3). Catalysed by dihydroorotase: Kfla_4344.
Step 4: (S)-Dihydroorotate <=> Orotate. (S)-Dihydroorotate + Quinone <=> Orotate + Hydroquinone (R01868, EC 1.3.5.2). Catalysed by dihydroorotate dehydrogenase: Kfla_4340.
Step 5: Orotate + 5-Phospho-alpha-D-ribose 1-diphosphate <=> Orotidine 5'-phosphate. Orotidine 5'-phosphate + Diphosphate <=> Orotate + 5-Phospho-alpha-D-ribose 1-diphosphate (R01870, EC 2.4.2.10). Catalysed by orotate phosphoribosyltransferase: Kfla_4593, Kfla_6731.
Step 6: Orotidine 5'-phosphate <=> UMP. Orotidine 5'-phosphate <=> UMP + CO2 (R00965, EC 4.1.1.23). Catalysed by orotidine-5'-phosphate decarboxylase: Kfla_4339.

Tryptophan metabolism, tryptophan => kynurenine => 2-aminomuconate (module M00038, partly present)
Step 1: L-Tryptophan <=> L-Formylkynurenine. Reaction R00678 (Kfla_1675), as in step 1 of module M00912.
Step 2: L-Formylkynurenine <=> L-Kynurenine. Reaction R01959. No gene is listed for this step.
Step 3: L-Kynurenine <=> 3-Hydroxy-L-kynurenine. Reaction R01960 (Kfla_5494), as in step 3 of module M00912.
Step 4: 3-Hydroxy-L-kynurenine <=> 3-Hydroxyanthranilate. Reaction R02668 (Kfla_5495), as in step 4 of module M00912.
Step 5: 3-Hydroxyanthranilate <=> 2-Amino-3-carboxymuconate semialdehyde. Reaction R02665 (Kfla_5491), as in step 5 of module M00912.
Step 6: 2-Amino-3-carboxymuconate semialdehyde <=> 2-Aminomuconate semialdehyde. 2-Amino-3-carboxymuconate semialdehyde <=> 2-Aminomuconate semialdehyde + CO2 (R04323, EC 4.1.1.45). Catalysed by aminocarboxymuconate-semialdehyde decarboxylase: Kfla_3148, Kfla_5490.
Step 7: 2-Aminomuconate semialdehyde <=> 2-Aminomuconate. 2-Aminomuconate semialdehyde + NAD+ + H2O <=> 2-Aminomuconate + H+ + NADH (R03889, EC 1.2.1.32). Catalysed by aminomuconate-semialdehyde/2-hydroxymuconate-6-semialdehyde dehydrogenase: Kfla_5493.

F420 biosynthesis, archaea (module M00378, partly present)
Step 1: 5-Amino-6-(1-D-ribitylamino)uracil <=> 5-Amino-5-(4-hydroxybenzyl)-6-(D-ribitylimino)-5,6-dihydrouracil. 5-Amino-6-(1-D-ribitylamino)uracil + L-Tyrosine + S-Adenosyl-L-methionine <=> 5-Amino-5-(4-hydroxybenzyl)-6-(D-ribitylimino)-5,6-dihydrouracil + Iminoglycine + L-Methionine + 5'-Deoxyadenosine (R12161, EC 2.5.1.147). Catalysed by FO synthase: Kfla_6490.
Step 2: 5-Amino-5-(4-hydroxybenzyl)-6-(D-ribitylimino)-5,6-dihydrouracil <=> 7,8-Didemethyl-8-hydroxy-5-deazariboflavin. 5-Amino-5-(4-hydroxybenzyl)-6-(D-ribitylimino)-5,6-dihydrouracil + S-Adenosyl-L-methionine <=> 7,8-Didemethyl-8-hydroxy-5-deazariboflavin + Ammonia + L-Methionine + 5'-Deoxyadenosine (R12162, EC 4.3.1.32). Catalysed by FO synthase: Kfla_6490.
Step 3: New starting compound: (2S)-2-Phospholactate <=> (2S)-Lactyl-2-diphospho-5'-guanosine. (2S)-2-Phospholactate + GTP <=> (2S)-Lactyl-2-diphospho-5'-guanosine + Diphosphate (R09397, EC 2.7.7.68). Catalysed by 2-phospho-L-lactate/phosphoenolpyruvate guanylyltransferase: Kfla_4853.
Step 4: (2S)-Lactyl-2-diphospho-5'-guanosine + 7,8-Didemethyl-8-hydroxy-5-deazariboflavin <=> Coenzyme F420-0. 7,8-Didemethyl-8-hydroxy-5-deazariboflavin + (2S)-Lactyl-2-diphospho-5'-guanosine <=> Coenzyme F420-0 + GMP (R09398, EC 2.7.8.28). Catalysed by LPPG:FO 2-phospho-L-lactate transferase: Kfla_1587.
Step 5: Coenzyme F420-0 <=> Coenzyme F420-1. Coenzyme F420-0 + GTP + L-Glutamate <=> Coenzyme F420-1 + GDP + Orthophosphate (R09399, EC 6.3.2.31). Catalysed by coenzyme F420-0:L-glutamate ligase / coenzyme F420-1:gamma-L-glutamate ligase: Kfla_1586.
Step 6: Coenzyme F420-1 <=> Coenzyme F420. Coenzyme F420-1 + GTP + L-Glutamate <=> Coenzyme F420 + GDP + Orthophosphate (R09400, EC 6.3.2.34). Catalysed by coenzyme F420-0:L-glutamate ligase / coenzyme F420-1:gamma-L-glutamate ligase: Kfla_1586.

Thiamine biosynthesis, prokaryotes, AIR (+ DXP/glycine) => TMP/TPP (module M00895, partly present)
Step 1: Sulfur-carrier protein <=> Adenylyl-[sulfur-carrier protein]. Reaction R07459. No gene is listed for this step.
Step 2: Adenylyl-[sulfur-carrier protein] <=> Thiocarboxy-[sulfur-carrier protein]. Reaction R07461. No gene is listed for this step.
Step 3: New starting compound: Glycine <=> Iminoglycine. Glycine + Oxygen <=> Iminoglycine + Hydrogen peroxide (R07463, EC 1.4.3.19). Catalysed by glycine oxidase: Kfla_2849.
Step 4: 1-Deoxy-D-xylulose 5-phosphate + Iminoglycine + Thiocarboxy-[sulfur-carrier protein] <=> 2-[(2R,5Z)-2-Carboxy-4-methylthiazol-5(2H)-ylidene]ethyl phosphate. 1-Deoxy-D-xylulose 5-phosphate + Iminoglycine + Thiocarboxy-[sulfur-carrier protein] <=> 2-[(2R,5Z)-2-Carboxy-4-methylthiazol-5(2H)-ylidene]ethyl phosphate + Sulfur-carrier protein + 2 H2O (R10247, EC 2.8.1.10). Catalysed by thiazole synthase: Kfla_2847.
Step 5: 2-[(2R,5Z)-2-Carboxy-4-methylthiazol-5(2H)-ylidene]ethyl phosphate <=> 2-(2-Carboxy-4-methylthiazol-5-yl)ethyl phosphate. Reaction R09977. No gene is listed for this step.
Step 6: New starting compound: Aminoimidazole ribotide <=> 4-Amino-2-methyl-5-(phosphooxymethyl)pyrimidine. Aminoimidazole ribotide + S-Adenosyl-L-methionine <=> 4-Amino-2-methyl-5-(phosphooxymethyl)pyrimidine + 5'-Deoxyadenosine + L-Methionine + Formate + CO (R03472, EC 4.1.99.17). Catalysed by phosphomethylpyrimidine synthase: Kfla_0953.
Step 7: 4-Amino-2-methyl-5-(phosphooxymethyl)pyrimidine <=> 4-Amino-5-hydroxymethyl-2-methylpyrimidine diphosphate. ATP + 4-Amino-2-methyl-5-(phosphooxymethyl)pyrimidine <=> ADP + 4-Amino-5-hydroxymethyl-2-methylpyrimidine diphosphate (R04509, EC 2.7.4.7). Catalysed by hydroxymethylpyrimidine/phosphomethylpyrimidine kinase: Kfla_4825.
Step 8: 4-Amino-5-hydroxymethyl-2-methylpyrimidine diphosphate + 2-(2-Carboxy-4-methylthiazol-5-yl)ethyl phosphate <=> Thiamin monophosphate. 4-Amino-5-hydroxymethyl-2-methylpyrimidine diphosphate + 2-(2-Carboxy-4-methylthiazol-5-yl)ethyl phosphate <=> Thiamin monophosphate + Diphosphate + CO2 (R10712, EC 2.5.1.3). Catalysed by thiamine-phosphate pyrophosphorylase: Kfla_2850.
Step 9: Thiamin monophosphate <=> Thiamin diphosphate. ATP + Thiamin monophosphate <=> ADP + Thiamin diphosphate (R00617, EC 2.7.4.16). Catalysed by thiamine-monophosphate kinase: Kfla_4826.

PreQ1 biosynthesis, GTP => 7-Aminomethyl-7-deazaguanine (module M00988, partly present)
Step 1: GTP <=> Formamidopyrimidine nucleoside triphosphate. Reaction R00428 (Kfla_2647, Kfla_6467, Kfla_0825), as in step 1 of module M00126.
Step 2: Formamidopyrimidine nucleoside triphosphate <=> 2,5-Diaminopyrimidine nucleoside triphosphate. Reaction R05046 (Kfla_2647, Kfla_6467, Kfla_0825), as in step 2 of module M00126.
Step 3: 2,5-Diaminopyrimidine nucleoside triphosphate <=> 2,5-Diamino-6-(5'-triphosphoryl-3',4'-trihydroxy-2'-oxopentyl)-amino-4-oxopyrimidine. Reaction R05048 (Kfla_2647, Kfla_6467, Kfla_0825), as in step 3 of module M00126.
Step 4: 2,5-Diamino-6-(5'-triphosphoryl-3',4'-trihydroxy-2'-oxopentyl)-amino-4-oxopyrimidine <=> 7,8-Dihydroneopterin 3'-triphosphate. Reaction R04639 (Kfla_2647, Kfla_6467, Kfla_0825), as in step 4 of module M00126.
Step 5: 7,8-Dihydroneopterin 3'-triphosphate <=> 6-Carboxy-5,6,7,8-tetrahydropterin. Reaction R09959. No gene is listed for this step.
Step 6: 6-Carboxy-5,6,7,8-tetrahydropterin <=> 7-Carboxy-7-carbaguanine. 6-Carboxy-5,6,7,8-tetrahydropterin <=> 7-Carboxy-7-carbaguanine + Ammonia (R10002, EC 4.3.99.3). Catalysed by 7-carboxy-7-deazaguanine synthase: Kfla_0827.
Step 7: 7-Carboxy-7-carbaguanine <=> 7-Cyano-7-carbaguanine. 2 ATP + Ammonia + 7-Carboxy-7-carbaguanine <=> 2 AMP + 2 Diphosphate + 7-Cyano-7-carbaguanine (R09978, EC 6.3.4.20). Catalysed by 7-cyano-7-deazaguanine synthase: Kfla_0828.
Step 8: 7-Cyano-7-carbaguanine <=> 7-Aminomethyl-7-carbaguanine. Reaction R07605. No gene is listed for this step.

Trehalose biosynthesis, D-glucose-1P => trehalose (module M00565, partly present)
Step 1: D-Glucose 1-phosphate <=> ADP-glucose. ATP + D-Glucose 1-phosphate <=> Diphosphate + ADP-glucose (R00948, EC 2.7.7.27). Catalysed by glucose-1-phosphate adenylyltransferase: Kfla_5496.
Step 2: ADP-glucose <=> Amylose. Reaction R02421. No gene is listed for this step.
Step 3: Amylose <=> Starch (R02110, EC 2.4.1.18). Catalysed by 1,4-alpha-glucan branching enzyme: Kfla_4953.
Step 4: Starch <=> Maltodextrin. Starch + n H2O <=> (n+1) Maltodextrin (R11261, EC 3.2.1.68). Catalysed by isoamylase: Kfla_0736, Kfla_4935.
Step 5: Maltodextrin <=> 1-alpha-D-[(1->4)-alpha-D-Glucosyl](n-1)-alpha-D-glucopyranoside (R01824, EC 5.4.99.15). Catalysed by (1->4)-alpha-D-glucan 1-alpha-D-glucosylmutase: Kfla_0737.
Step 6: 1-alpha-D-[(1->4)-alpha-D-Glucosyl](n-1)-alpha-D-glucopyranoside <=> alpha,alpha-Trehalose. 1-alpha-D-[(1->4)-alpha-D-Glucosyl](n-1)-alpha-D-glucopyranoside + H2O <=> alpha,alpha-Trehalose + Maltodextrin (R11256, EC 3.2.1.141). Catalysed by maltooligosyltrehalose trehalohydrolase: Kfla_0738.

Pyrimidine degradation, uracil => beta-alanine, thymine => 3-aminoisobutanoate (module M00046, partly present)
Step 1: Uracil <=> 5,6-Dihydrouracil. Reaction R00978 or R00977. No gene is listed for this step.
Step 2: 5,6-Dihydrouracil <=> 3-Ureidopropionate. 5,6-Dihydrouracil + H2O <=> 3-Ureidopropionate (R02269, EC 3.5.2.2). Catalysed by dihydropyrimidinase: Kfla_1727.
Step 3: 3-Ureidopropionate <=> beta-Alanine. 3-Ureidopropionate + H2O <=> beta-Alanine + CO2 + Ammonia (R00905, EC 3.5.1.6). Catalysed by beta-ureidopropionase: Kfla_1726; beta-ureidopropionase / N-carbamoyl-L-amino-acid hydrolase: Kfla_6772.
Step 4: New starting compound: Thymine <=> (R)-5,6-Dihydrothymine. Reaction R01415 or R11026. No gene is listed for this step.
Step 5: (R)-5,6-Dihydrothymine <=> (R)-3-Ureidoisobutyrate. (R)-5,6-Dihydrothymine + H2O <=> (R)-3-Ureidoisobutyrate (R03055, EC 3.5.2.2). Catalysed by dihydropyrimidinase: Kfla_1727.
Step 6: (R)-3-Ureidoisobutyrate <=> (R)-3-Amino-2-methylpropanoate. (R)-3-Ureidoisobutyrate + H2O <=> (R)-3-Amino-2-methylpropanoate + CO2 + Ammonia (R04666, EC 3.5.1.6). Catalysed by beta-ureidopropionase: Kfla_1726; beta-ureidopropionase / N-carbamoyl-L-amino-acid hydrolase: Kfla_6772.

Tyrosine degradation, tyrosine => homogentisate (module M00044, partly present)
Step 1: L-Tyrosine <=> 3-(4-Hydroxyphenyl)pyruvate. L-Tyrosine + 2-Oxoglutarate <=> 3-(4-Hydroxyphenyl)pyruvate + L-Glutamate (R00734, EC 2.6.1.1, 2.6.1.9). Catalysed by aspartate aminotransferase: Kfla_6172; histidinol-phosphate aminotransferase: Kfla_0218, Kfla_2920, Kfla_6872.
Step 2: 3-(4-Hydroxyphenyl)pyruvate <=> Homogentisate. 3-(4-Hydroxyphenyl)pyruvate + Oxygen <=> Homogentisate + CO2 (R02521, EC 1.13.11.27). Catalysed by 4-hydroxyphenylpyruvate dioxygenase: Kfla_1791.
Step 3: Homogentisate <=> 4-Maleylacetoacetate. Homogentisate + Oxygen <=> 4-Maleylacetoacetate (R02519, EC 1.13.11.5). Catalysed by homogentisate 1,2-dioxygenase: Kfla_1800.
Step 4: 4-Maleylacetoacetate <=> 4-Fumarylacetoacetate. Reaction R03181. No gene is listed for this step.
Step 5: 4-Fumarylacetoacetate <=> Acetoacetate + Fumarate. Acetoacetate + Fumarate <=> 4-Fumarylacetoacetate + H2O (R01364, EC 3.7.1.2). Catalysed by fumarylacetoacetase: Kfla_1798.

Molybdenum cofactor biosynthesis, GTP => molybdenum cofactor (module M00880, partly present)
Step 1: GTP <=> (8S)-3',8-Cyclo-7,8-dihydroguanosine 5'-triphosphate. GTP + S-Adenosyl-L-methionine + Reduced acceptor <=> (8S)-3',8-Cyclo-7,8-dihydroguanosine 5'-triphosphate + 5'-Deoxyadenosine + L-Methionine + Acceptor (R09394, EC 4.1.99.22). Catalysed by GTP 3',8-cyclase: Kfla_3718.
Step 2: (8S)-3',8-Cyclo-7,8-dihydroguanosine 5'-triphosphate <=> Precursor Z. (8S)-3',8-Cyclo-7,8-dihydroguanosine 5'-triphosphate + H2O <=> Precursor Z + Diphosphate (R11372, EC 4.6.1.17). Catalysed by cyclic pyranopterin monophosphate synthase: Kfla_5765.
Step 3: Precursor Z <=> Molybdopterin. Precursor Z + 2 Thiocarboxy-[sulfur-carrier protein] <=> Molybdopterin + 2 Sulfur-carrier protein (R09395, EC 2.8.1.12). Catalysed by molybdopterin synthase catalytic subunit: Kfla_5313.
Step 4: Molybdopterin <=> Adenylated molybdopterin. Reaction R09726. No gene is listed for this step.
Step 5: Adenylated molybdopterin <=> Molybdoenzyme molybdenum cofactor. Adenylated molybdopterin + Molybdate <=> Molybdoenzyme molybdenum cofactor + AMP + H2O (R09735, EC 2.10.1.1). Catalysed by molybdopterin molybdotransferase: Kfla_2119, Kfla_2120, Kfla_5766.

Adenine ribonucleotide degradation, AMP => Urate (module M00958, partly present)
Step 1: AMP <=> IMP. Reaction R00181. No gene is listed for this step.
Step 2: IMP <=> Inosine. IMP + H2O <=> Inosine + Orthophosphate (R01126, EC 3.1.3.5). Catalysed by 5'-nucleotidase: Kfla_0971; 5'-nucleotidase: Kfla_5146; 5'/3'-nucleotidase: Kfla_1207, Kfla_3122.
Step 3: From the substrate of step 1: AMP <=> Adenosine. AMP + H2O <=> Adenosine + Orthophosphate (R00183, EC 3.1.3.5). Catalysed by 5'-nucleotidase: Kfla_0971; 5'-nucleotidase: Kfla_5146; 5'/3'-nucleotidase: Kfla_1207, Kfla_3122.
Step 4: Adenosine <=> Inosine. Adenosine + H2O <=> Inosine + Ammonia (R01560, EC 3.5.4.4). Catalysed by adenosine deaminase: Kfla_0150, Kfla_6174; purine-nucleoside/S-methyl-5'-thioadenosine phosphorylase / adenosine deaminase: Kfla_2890.
Step 5: Inosine <=> Hypoxanthine. Inosine + Orthophosphate <=> Hypoxanthine + alpha-D-Ribose 1-phosphate (R01863, EC 2.4.2.1). Catalysed by purine-nucleoside phosphorylase: Kfla_5340; purine-nucleoside/S-methyl-5'-thioadenosine phosphorylase / adenosine deaminase: Kfla_2890.
Step 6: Hypoxanthine <=> Xanthine. Reaction R01768 or R01769. No gene is listed for this step.
Step 7: Xanthine <=> Urate. Reaction R02103 or R02107. No gene is listed for this step.

Ergothioneine biosynthesis, bacteria, histidine => ergothioneine (module M01062, partly present)
Step 1: L-Glutamate + L-Cysteine <=> gamma-L-Glutamyl-L-cysteine. ATP + L-Glutamate + L-Cysteine <=> ADP + Orthophosphate + gamma-L-Glutamyl-L-cysteine (R00894, EC 6.3.2.2). Catalysed by glutamate---cysteine ligase: Kfla_5163; glutamate---cysteine ligase / carboxylate-amine ligase: Kfla_1118, Kfla_4579.
Step 2: New starting compound: L-Histidine <=> Hercynine. L-Histidine + 3 S-Adenosyl-L-methionine + H+ <=> Hercynine + 3 S-Adenosyl-L-homocysteine (R01169, EC 2.1.1.44). Catalysed by L-histidine Nalpha-methyltransferase: Kfla_5160.
Step 3: gamma-L-Glutamyl-L-cysteine + Hercynine <=> gamma-L-Glutamyl-S-(hercyn-2-yl)-L-cysteine S-oxide. Hercynine + gamma-L-Glutamyl-L-cysteine + Oxygen <=> gamma-L-Glutamyl-S-(hercyn-2-yl)-L-cysteine S-oxide + H2O (R11013, EC 1.14.99.50). Catalysed by gamma-glutamyl hercynylcysteine S-oxide synthase: Kfla_5162.
Step 4: gamma-L-Glutamyl-S-(hercyn-2-yl)-L-cysteine S-oxide <=> S-(Hercyn-2-yl)-L-cysteine S-oxide. gamma-L-Glutamyl-S-(hercyn-2-yl)-L-cysteine S-oxide + H2O <=> S-(Hercyn-2-yl)-L-cysteine S-oxide + L-Glutamate (R11021, EC 3.5.1.118). Catalysed by gamma-glutamyl hercynylcysteine S-oxide hydrolase: Kfla_5161.
Step 5: S-(Hercyn-2-yl)-L-cysteine S-oxide <=> Ergothioneine. Reaction R11023. No gene is listed for this step.

Phenylalanine biosynthesis, chorismate => phenylpyruvate => phenylalanine (module M00024, partly present)
Step 1: Chorismate <=> Prephenate (R01715, EC 5.4.99.5). Catalysed by chorismate mutase: Kfla_3233.
Step 2: Prephenate <=> Phenylpyruvate. Prephenate <=> Phenylpyruvate + H2O + CO2 (R01373, EC 4.2.1.51). Catalysed by prephenate dehydratase: Kfla_2317.
Step 3: Phenylpyruvate <=> L-Phenylalanine. L-Phenylalanine + 2-Oxoglutarate <=> Phenylpyruvate + L-Glutamate (R00694, EC 2.6.1.1, 2.6.1.9). Catalysed by aspartate aminotransferase: Kfla_6172; histidinol-phosphate aminotransferase: Kfla_0218, Kfla_2920, Kfla_6872.

GABA (gamma-Aminobutyrate) shunt (module M00027, partly present)
Step 1: L-Glutamate <=> 4-Aminobutanoate. Reaction R00261. No gene is listed for this step.
Step 2: 4-Aminobutanoate <=> Succinate semialdehyde. 4-Aminobutanoate + 2-Oxoglutarate <=> Succinate semialdehyde + L-Glutamate (R01648, EC 2.6.1.19). Catalysed by 4-aminobutyrate aminotransferase: Kfla_4734.
Step 3: Succinate semialdehyde <=> Succinate. Succinate semialdehyde + NAD+ + H2O <=> Succinate + NADH + H+ (R00713, EC 1.2.1.16). Catalysed by succinate-semialdehyde dehydrogenase / glutarate-semialdehyde dehydrogenase: Kfla_4233, Kfla_6021, Kfla_6525. Alternatively: Succinate semialdehyde + NADP+ + H2O <=> Succinate + NADPH + H+ (R00714, EC 1.2.1.16, 1.2.1.79). Catalysed by succinate-semialdehyde dehydrogenase / glutarate-semialdehyde dehydrogenase: Kfla_4233, Kfla_6021, Kfla_6525.

ADP-LDmanHep biosynthesis, sedoheptulose-7P => ADP-LDmanHep (module M00064, partly present)
Step 1: Sedoheptulose 7-phosphate <=> D-glycero-beta-D-manno-Heptose 7-phosphate (R05645, EC 5.3.1.28). Catalysed by D-sedoheptulose 7-phosphate isomerase: Kfla_0660, Kfla_0675.
Step 2: D-glycero-beta-D-manno-Heptose 7-phosphate <=> D-glycero-beta-D-manno-Heptose 1,7-bisphosphate. ATP + D-glycero-beta-D-manno-Heptose 7-phosphate <=> ADP + D-glycero-beta-D-manno-Heptose 1,7-bisphosphate (R05646, EC 2.7.1.167). Catalysed by D-beta-D-heptose 7-phosphate kinase / D-beta-D-heptose 1-phosphate adenosyltransferase: Kfla_0676.
Step 3: D-glycero-beta-D-manno-Heptose 1,7-bisphosphate <=> D-glycero-beta-D-manno-Heptose 1-phosphate. Reaction R05647. No gene is listed for this step.
Step 4: D-glycero-beta-D-manno-Heptose 1-phosphate <=> ADP-D-glycero-beta-D-manno-heptose. ATP + D-glycero-beta-D-manno-Heptose 1-phosphate <=> Diphosphate + ADP-D-glycero-beta-D-manno-heptose (R05644, EC 2.7.7.70). Catalysed by D-beta-D-heptose 7-phosphate kinase / D-beta-D-heptose 1-phosphate adenosyltransferase: Kfla_0676.
Step 5: ADP-D-glycero-beta-D-manno-heptose <=> ADP-L-glycero-beta-D-manno-heptose. Reaction R05176. No gene is listed for this step.

C1-unit interconversion, prokaryotes (module M00140, partly present)
Step 1: Tetrahydrofolate <=> 5,10-Methylenetetrahydrofolate. 5,10-Methylenetetrahydrofolate + Glycine + H2O <=> Tetrahydrofolate + L-Serine (R00945, EC 2.1.2.1). Catalysed by glycine hydroxymethyltransferase: Kfla_3330.
Step 2: 5,10-Methylenetetrahydrofolate <=> 5,10-Methenyltetrahydrofolate. 5,10-Methylenetetrahydrofolate + NADP+ <=> 5,10-Methenyltetrahydrofolate + NADPH (R01220, EC 1.5.1.5). Catalysed by methylenetetrahydrofolate dehydrogenase (NADP+) / methenyltetrahydrofolate cyclohydrolase: Kfla_1285, Kfla_3232.
Step 3: 5,10-Methenyltetrahydrofolate <=> 10-Formyltetrahydrofolate. 5,10-Methenyltetrahydrofolate + H2O <=> 10-Formyltetrahydrofolate + H+ (R01655, EC 3.5.4.9). Catalysed by methylenetetrahydrofolate dehydrogenase (NADP+) / methenyltetrahydrofolate cyclohydrolase: Kfla_1285, Kfla_3232.
Step 4: 10-Formyltetrahydrofolate <=> Tetrahydrofolate. Reaction R00943. No gene is listed for this step.

Histidine degradation, histidine => N-formiminoglutamate => glutamate (module M00045, partly present)
Step 1: L-Histidine <=> Urocanate. L-Histidine <=> Urocanate + Ammonia (R01168, EC 4.3.1.3). Catalysed by histidine ammonia-lyase: Kfla_0885, Kfla_6778, Kfla_6786.
Step 2: Urocanate <=> 4-Imidazolone-5-propanoate. 4-Imidazolone-5-propanoate <=> Urocanate + H2O (R02914, EC 4.2.1.49). Catalysed by urocanate hydratase: Kfla_6777.
Step 3: 4-Imidazolone-5-propanoate <=> N-Formimino-L-glutamate. 4-Imidazolone-5-propanoate + H2O <=> N-Formimino-L-glutamate (R02288, EC 3.5.2.7). Catalysed by imidazolonepropionase: Kfla_6770.
Step 4: N-Formimino-L-glutamate <=> N-Formyl-L-glutamate. Reaction R02286. No gene is listed for this step.
Step 5: N-Formyl-L-glutamate <=> L-Glutamate. Reaction R00525. No gene is listed for this step.

Propanoyl-CoA metabolism, propanoyl-CoA => succinyl-CoA (module M00741, partly present)
Step 1: Propanoyl-CoA <=> (S)-Methylmalonyl-CoA. ATP + Propanoyl-CoA + HCO3- <=> ADP + Orthophosphate + (S)-Methylmalonyl-CoA (R01859, EC 6.4.1.3). Catalysed by acetyl-CoA/propionyl-CoA/long-chain acyl-CoA carboxylase, biotin carboxylase, biotin carboxyl carrier protein: Kfla_1405; acetyl-CoA/propionyl-CoA carboxylase carboxyl transferase subunit: Kfla_2564; propionyl-CoA/long-chain acyl-CoA carboxylase carboxyl transferase subunit: Kfla_1439; acyl-CoA carboxylase epsilon subunit: Kfla_1438.
Step 2: (S)-Methylmalonyl-CoA <=> (R)-Methylmalonyl-CoA. (R)-Methylmalonyl-CoA <=> (S)-Methylmalonyl-CoA (R02765, EC 5.1.99.1). Catalysed by methylmalonyl-CoA/ethylmalonyl-CoA epimerase: Kfla_4987.
Step 3: (R)-Methylmalonyl-CoA <=> Succinyl-CoA (R00833, EC 5.4.99.2). Catalysed by methylmalonyl-CoA mutase, N-terminal domain: Kfla_1344.

Isoleucine biosynthesis, pyruvate => 2-oxobutanoate (module M00535, partly present)
Step 1: Pyruvate <=> (R)-2-Methylmalate. Reaction R07399. No gene is listed for this step.
Step 2: (R)-2-Methylmalate <=> 2-Methylmaleate. (R)-2-Methylmalate <=> 2-Methylmaleate + H2O (R03896, EC 4.2.1.35). Catalysed by 3-isopropylmalate/(R)-2-methylmalate dehydratase large subunit: Kfla_4859; 3-isopropylmalate/(R)-2-methylmalate dehydratase small subunit: Kfla_4858.
Step 3: 2-Methylmaleate <=> D-erythro-3-Methylmalate. 2-Methylmaleate + H2O <=> D-erythro-3-Methylmalate (R03898, EC 4.2.1.35). Catalysed by 3-isopropylmalate/(R)-2-methylmalate dehydratase large subunit: Kfla_4859; 3-isopropylmalate/(R)-2-methylmalate dehydratase small subunit: Kfla_4858.
